Pathway: Lipoic acid metabolism - Xanthomonas campestris pv. campestris 8004
KEGG pathway xcb00785
Organism: Xanthomonas campestris pv. campestris 8004 (Prokaryotes > Bacteria > other Gammaproteobacteria > Xanthomonas)
Projected from a reference pathway through KEGG orthologs, so not all of it need apply to this organism.
Class: Metabolism > Metabolism of cofactors and vitamins

Pyruvate oxidation, pyruvate => acetyl-CoA (module M00307, complete in this genome):
1) Pyruvate + Thiamin diphosphate => 2-(alpha-Hydroxyethyl)thiamine diphosphate. Pyruvate + Thiamin diphosphate <=> 2-(alpha-Hydroxyethyl)thiamine diphosphate + CO2 (R00014, EC 1.2.4.1). Catalysed by pyruvate dehydrogenase E1 component: XC_0588.
2) 2-(alpha-Hydroxyethyl)thiamine diphosphate + Enzyme N6-(lipoyl)lysine <=> [Dihydrolipoyllysine-residue acetyltransferase] S-acetyldihydrolipoyllysine + Thiamin diphosphate (R03270, EC 1.2.4.1). Catalysed by pyruvate dehydrogenase E1 component: XC_0588.
3) [Dihydrolipoyllysine-residue acetyltransferase] S-acetyldihydrolipoyllysine => Acetyl-CoA + Enzyme N6-(dihydrolipoyl)lysine. Acetyl-CoA + Enzyme N6-(dihydrolipoyl)lysine <=> CoA + [Dihydrolipoyllysine-residue acetyltransferase] S-acetyldihydrolipoyllysine (R02569, EC 2.3.1.12). Catalysed by pyruvate dehydrogenase E2 component (dihydrolipoyllysine-residue acetyltransferase): XC_3691.
  Alternative to steps 1-3: Pyruvate => Acetyl-CoA. Pyruvate + CoA + NAD+ <=> Acetyl-CoA + CO2 + NADH + H+ (R00209, EC 1.2.1.104). Catalysed by pyruvate dehydrogenase E1 component: XC_0588; dihydrolipoyl dehydrogenase: XC_2751, XC_3689; pyruvate dehydrogenase E2 component (dihydrolipoyllysine-residue acetyltransferase): XC_3691.
4) Enzyme N6-(dihydrolipoyl)lysine <=> Enzyme N6-(lipoyl)lysine. Enzyme N6-(dihydrolipoyl)lysine + NAD+ <=> Enzyme N6-(lipoyl)lysine + NADH + H+ (R07618, EC 1.8.1.4). Catalysed by dihydrolipoyl dehydrogenase: XC_2751, XC_3689.

Lipoic acid biosynthesis, plants and bacteria, octanoyl-ACP => dihydrolipoyl-E2/H (module M00881, complete in this genome):
1) Octanoyl-[acp] => [Lipoyl-carrier protein E2]-N6-octanoyl-L-lysine. Octanoyl-[acp] + Lipoyl-carrier protein E2 <=> [Lipoyl-carrier protein E2]-N6-octanoyl-L-lysine + Acyl-carrier protein (R12427, EC 2.3.1.181). Catalysed by lipoyl(octanoyl) transferase: XC_0712.
2) [Lipoyl-carrier protein E2]-N6-octanoyl-L-lysine => Enzyme N6-(dihydrolipoyl)lysine. [Lipoyl-carrier protein E2]-N6-octanoyl-L-lysine + [Fe-S] cluster scaffold protein carrying a [4Fe-4S]2+ cluster + 2 S-Adenosyl-L-methionine + 2 Reduced [2Fe-2S] ferredoxin + 8 H+ <=> Enzyme N6-(dihydrolipoyl)lysine + [Fe-S] cluster scaffold protein + 2 Hydrogen sulfide + 4 Fe2+ + 2 L-Methionine + 2 5'-Deoxyadenosine + 2 Oxidized [2Fe-2S] ferredoxin (R12423, EC 2.8.1.8). Catalysed by lipoyl synthase: XC_0713.
3) From the substrate of step 1: Octanoyl-[acp] => [Glycine cleavage system H]-N6-octanoyl-L-lysine. Octanoyl-[acp] + Glycine cleavage system H <=> [Glycine cleavage system H]-N6-octanoyl-L-lysine + Acyl-carrier protein (R12428, EC 2.3.1.181). Catalysed by lipoyl(octanoyl) transferase: XC_0712.
4) [Glycine cleavage system H]-N6-octanoyl-L-lysine => Dihydrolipoylprotein. [Glycine cleavage system H]-N6-octanoyl-L-lysine + [Fe-S] cluster scaffold protein carrying a [4Fe-4S]2+ cluster + 2 S-Adenosyl-L-methionine + 2 Reduced [2Fe-2S] ferredoxin + 8 H+ <=> Dihydrolipoylprotein + [Fe-S] cluster scaffold protein + 2 Hydrogen sulfide + 4 Fe2+ + 2 L-Methionine + 2 5'-Deoxyadenosine + 2 Oxidized [2Fe-2S] ferredoxin (R12424, EC 2.8.1.8). Catalysed by lipoyl synthase: XC_0713.

Glycine cleavage system (module M00621, complete in this genome):
1) Glycine + Lipoylprotein <=> [Protein]-S8-aminomethyldihydrolipoyllysine + CO2 (R03425, EC 1.4.4.2). Catalysed by glycine cleavage system P protein (glycine dehydrogenase): XC_3135.
2) [Protein]-S8-aminomethyldihydrolipoyllysine + Tetrahydrofolate <=> Dihydrolipoylprotein + 5,10-Methylenetetrahydrofolate + Ammonia (R04125, EC 2.1.2.10). Catalysed by glycine cleavage system T protein (aminomethyltransferase): XC_1232.
3) Dihydrolipoylprotein <=> Lipoylprotein. Dihydrolipoylprotein + NAD+ <=> Lipoylprotein + NADH + H+ (R03815, EC 1.8.1.4). Catalysed by dihydrolipoyl dehydrogenase: XC_2751, XC_3689.
4) From the substrate of step 2: Glycine + Tetrahydrofolate => Ammonia + 5,10-Methylenetetrahydrofolate. Glycine + Tetrahydrofolate + NAD+ <=> 5,10-Methylenetetrahydrofolate + Ammonia + CO2 + NADH + H+ (R01221, EC 1.4.1.27). Catalysed by glycine cleavage system P protein (glycine dehydrogenase): XC_3135; dihydrolipoyl dehydrogenase: XC_2751, XC_3689; glycine cleavage system T protein (aminomethyltransferase): XC_1232; glycine cleavage system H protein: XC_1233.

Further reactions:
  Links Enzyme N6-(dihydrolipoyl)lysine + 2-Methylpropanoyl-CoA and [Dihydrolipoyllysine-residue (2-methylpropanoyl)transferase] S-(2-methylpropanoyl)dihydrolipoyllysine. 2-Methylpropanoyl-CoA + Enzyme N6-(dihydrolipoyl)lysine <=> CoA + [Dihydrolipoyllysine-residue (2-methylpropanoyl)transferase] S-(2-methylpropanoyl)dihydrolipoyllysine (R02662, EC 2.3.1.168). Catalysed by 2-oxoisovalerate dehydrogenase E2 component (dihydrolipoyl transacylase): XC_0441.
  Links Enzyme N6-(dihydrolipoyl)lysine + (S)-2-Methylbutanoyl-CoA and [Dihydrolipoyllysine-residue (2-methylpropanoyl)transferase] S-(2-methylbutanoyl)dihydrolipoyllysine. (S)-2-Methylbutanoyl-CoA + Enzyme N6-(dihydrolipoyl)lysine <=> CoA + [Dihydrolipoyllysine-residue (2-methylpropanoyl)transferase] S-(2-methylbutanoyl)dihydrolipoyllysine (R03174, EC 2.3.1.168). Catalysed by 2-oxoisovalerate dehydrogenase E2 component (dihydrolipoyl transacylase): XC_0441.
  Links Enzyme N6-(dihydrolipoyl)lysine + 3-Methylbutanoyl-CoA and [Dihydrolipoyllysine-residue (2-methylpropanoyl)transferase] S-(3-methylbutanoyl)dihydrolipoyllysine. 3-Methylbutanoyl-CoA + Enzyme N6-(dihydrolipoyl)lysine <=> CoA + [Dihydrolipoyllysine-residue (2-methylpropanoyl)transferase] S-(3-methylbutanoyl)dihydrolipoyllysine (R04097, EC 2.3.1.168). Catalysed by 2-oxoisovalerate dehydrogenase E2 component (dihydrolipoyl transacylase): XC_0441.
  2-Oxoglutarate + Thiamin diphosphate => 3-Carboxy-1-hydroxypropyl-ThPP. 2-Oxoglutarate + Thiamin diphosphate <=> 3-Carboxy-1-hydroxypropyl-ThPP + CO2 (R00621, EC 1.2.4.2). Catalysed by 2-oxoglutarate dehydrogenase E1 component: XC_2749.
  3-Carboxy-1-hydroxypropyl-ThPP + Enzyme N6-(lipoyl)lysine <=> [Dihydrolipoyllysine-residue succinyltransferase] S-succinyldihydrolipoyllysine + Thiamin diphosphate (R03316, EC 1.2.4.2). Catalysed by 2-oxoglutarate dehydrogenase E1 component: XC_2749.
  Links Thiamin diphosphate + 3-Methyl-2-oxobutanoic acid and 2-Methyl-1-hydroxypropyl-ThPP. 3-Methyl-2-oxobutanoic acid + Thiamin diphosphate <=> 2-Methyl-1-hydroxypropyl-ThPP + CO2 (R07599, EC 1.2.4.4). Catalysed by 2-oxoisovalerate dehydrogenase E1 component subunit alpha: XC_0444; 2-oxoisovalerate dehydrogenase E1 component subunit beta: XC_0443.
  Links 2-Methyl-1-hydroxypropyl-ThPP + Enzyme N6-(lipoyl)lysine and Thiamin diphosphate + [Dihydrolipoyllysine-residue (2-methylpropanoyl)transferase] S-(2-methylpropanoyl)dihydrolipoyllysine. 2-Methyl-1-hydroxypropyl-ThPP + Enzyme N6-(lipoyl)lysine <=> [Dihydrolipoyllysine-residue (2-methylpropanoyl)transferase] S-(2-methylpropanoyl)dihydrolipoyllysine + Thiamin diphosphate (R07600, EC 1.2.4.4). Catalysed by 2-oxoisovalerate dehydrogenase E1 component subunit alpha: XC_0444; 2-oxoisovalerate dehydrogenase E1 component subunit beta: XC_0443.
  Links Thiamin diphosphate + 4-Methyl-2-oxopentanoate and 3-Methyl-1-hydroxybutyl-ThPP. 4-Methyl-2-oxopentanoate + Thiamin diphosphate <=> 3-Methyl-1-hydroxybutyl-ThPP + CO2 (R07601, EC 1.2.4.4). Catalysed by 2-oxoisovalerate dehydrogenase E1 component subunit alpha: XC_0444; 2-oxoisovalerate dehydrogenase E1 component subunit beta: XC_0443.
  Links 3-Methyl-1-hydroxybutyl-ThPP + Enzyme N6-(lipoyl)lysine and Thiamin diphosphate + [Dihydrolipoyllysine-residue (2-methylpropanoyl)transferase] S-(3-methylbutanoyl)dihydrolipoyllysine. 3-Methyl-1-hydroxybutyl-ThPP + Enzyme N6-(lipoyl)lysine <=> [Dihydrolipoyllysine-residue (2-methylpropanoyl)transferase] S-(3-methylbutanoyl)dihydrolipoyllysine + Thiamin diphosphate (R07602, EC 1.2.4.4). Catalysed by 2-oxoisovalerate dehydrogenase E1 component subunit alpha: XC_0444; 2-oxoisovalerate dehydrogenase E1 component subunit beta: XC_0443.
  Links Thiamin diphosphate + (S)-3-Methyl-2-oxopentanoic acid and 2-Methyl-1-hydroxybutyl-ThPP. (S)-3-Methyl-2-oxopentanoic acid + Thiamin diphosphate <=> 2-Methyl-1-hydroxybutyl-ThPP + CO2 (R07603, EC 1.2.4.4). Catalysed by 2-oxoisovalerate dehydrogenase E1 component subunit alpha: XC_0444; 2-oxoisovalerate dehydrogenase E1 component subunit beta: XC_0443.
  Links 2-Methyl-1-hydroxybutyl-ThPP + Enzyme N6-(lipoyl)lysine and Thiamin diphosphate + [Dihydrolipoyllysine-residue (2-methylpropanoyl)transferase] S-(2-methylbutanoyl)dihydrolipoyllysine. 2-Methyl-1-hydroxybutyl-ThPP + Enzyme N6-(lipoyl)lysine <=> [Dihydrolipoyllysine-residue (2-methylpropanoyl)transferase] S-(2-methylbutanoyl)dihydrolipoyllysine + Thiamin diphosphate (R07604, EC 1.2.4.4). Catalysed by 2-oxoisovalerate dehydrogenase E1 component subunit alpha: XC_0444; 2-oxoisovalerate dehydrogenase E1 component subunit beta: XC_0443.
  [Dihydrolipoyllysine-residue succinyltransferase] S-glutaryldihydrolipoyllysine => Enzyme N6-(dihydrolipoyl)lysine + Glutaryl-CoA. Glutaryl-CoA + Enzyme N6-(dihydrolipoyl)lysine <=> CoA + [Dihydrolipoyllysine-residue succinyltransferase] S-glutaryldihydrolipoyllysine (R02571, EC 2.3.1.61). Catalysed by 2-oxoglutarate dehydrogenase E2 component (dihydrolipoamide succinyltransferase): XC_2750.
  [Dihydrolipoyllysine-residue succinyltransferase] S-succinyldihydrolipoyllysine => Succinyl-CoA + Enzyme N6-(dihydrolipoyl)lysine. Succinyl-CoA + Enzyme N6-(dihydrolipoyl)lysine <=> CoA + [Dihydrolipoyllysine-residue succinyltransferase] S-succinyldihydrolipoyllysine (R02570, EC 2.3.1.61). Catalysed by 2-oxoglutarate dehydrogenase E2 component (dihydrolipoamide succinyltransferase): XC_2750.

Modules complete in this genome:
  Glycine cleavage system (M00621)
  Pyruvate oxidation, pyruvate => acetyl-CoA (M00307)
  Lipoic acid biosynthesis, plants and bacteria, octanoyl-ACP => dihydrolipoyl-E2/H (M00881)
